One subsystem of SRR9205582.asm1 (Gibbons-Lab/2021_microbiome_course_data), a genome-scale metabolic model of an organism or community that the file does not name: 37 reactions and 24 genes.
The model file names no subsystems; reactions are grouped by the subsystem or pathway that their identifiers have in BiGG, VMH, KEGG or MetaCyc, so a group may be only a fragment of its pathway.

1. 2-Acetolactate methylmutase
   (S)-2-Acetolactate => 2-Oxo-3-hydroxyisovalerate  (cytosol)
   Genes: k141_381_37

2. (R)-2,3-Dihydroxy-3-methylbutanoate:NADP+ oxidoreductase
   (R)-2,3-Dihydroxy-3-methylbutanoate + NADP+ <=> 2-Oxo-3-hydroxyisovalerate + H+ + NADPH  (cytosol)
   Genes: k141_381_37

3. Acetolactate synthase, EC 2.2.1.6
   (S)-2-Acetolactate + Thiamine diphosphate <=> Hydroxy ethyl Thiamin diphosphate + Pyruvate  (cytosol)
   Genes: k141_1485_35

4. O3-Acetyl-L-serine acetate-lyase (adding hydrogen sulfide)
   O-Acetyl-L-serine + Reduced thioredoxin + Thiosulfate => Acetate + L-Cysteine + Sulfite + Oxidized thioredoxin + H+  (cytosol)
   Genes: k141_707_224

5. Aspartate transaminase
   2-Oxoglutarate + L-Cysteine => L-Glutamate + Mercaptopyruvate  (cytosol)
   Genes: k141_1558_134

6. Aminopeptidase
   Ala L glu L + H2O <=> L-Alanine + L-Glutamate  (cytosol)

7. L-alanine dehydrogenase, EC 1.4.1.1
   L-Alanine + H2O + NAD+ => H+ + NADH + Ammonium + Pyruvate  (cytosol)
   Genes: k141_1004_3
   Rhea 18405, 18406; KEGG R00396; MetaNetX MNXR95687

8. Aminopeptidase
   Ala L asp L + H2O <=> L-Alanine + L-Aspartate  (cytosol)

9. Aminopeptidase
   H2O + H+ + Met L ala L C8H16N2O3S <=> L-Alanine + L-Methionine  (cytosol)

10. Aminopeptidase
   Gly asp L + H2O <=> L-Aspartate + Glycine  (cytosol)

11. Argininosuccinate synthase, reversible
   L-Aspartate + ATP + L-Citrulline => AMP + N(omega)-(L-Arginino)succinate + Diphosphate + H+  (cytosol)
   Genes: k141_814_31

12. L-Aspartate 2-oxoglutarate aminotransferase
   L-Arogenate + Oxaloacetate <=> L-Aspartate + Prephenate + H+  (cytosol)
   Genes: k141_1780_6

13. Aminopeptidase
   Gly asn L + H2O <=> L-Asparagine + Glycine  (cytosol)

14. Aminopeptidase
   Gly glu L + H2O <=> L-Glutamate + Glycine  (cytosol)

15. Ornithine transacetylase, EC 2.3.1.35
   N2-Acetyl-L-ornithine + L-Glutamate <=> N-Acetyl-L-glutamate + Ornithine  (cytosol)
   Genes: k141_1558_275
   Rhea 15349, 15350; KEGG R02282; MetaNetX MNXR102221

16. Ornithine carbamoyltransferase
   Carbamoyl phosphate + Ornithine <=> L-Citrulline + H+ + Phosphate  (cytosol)
   Genes: k141_985_26

17. Aminopeptidase
   Gly pro L C7H12N2O3 + H2O => Glycine + H+ + L-Proline  (cytosol)

18. Proline oxidase (L-proline, NADP), EC 1.5.1.2
   NADP+ + L-Proline => 1-Pyrroline-5-carboxylate + 2 H+ + NADPH  (cytosol)
   Genes: k141_1780_83
   Rhea 14109, 14110; KEGG R01251; MetaNetX MNXR102302

19. Aminopeptidase
   H2O + Proline-histidine-glutamine tripeptide => L-Glutamate + L-Histidine + L-Proline  (cytosol)

20. Aminopeptidase
   H2O + Serine-glutamine-glycine tripeptide => L-Glutamate + Glycine + L-Serine  (cytosol)

21. Aspartate-semialdehyde dehydrogenase
   4-Phospho-L-aspartate + NADPH + H+ <=> L-Aspartate 4-semialdehyde + NADP+ + Phosphate  (cytosol)
   Genes: k141_1095_20

22. Carboxyspermidine dehydrogenase, EC 1.5.1.43
   L-Aspartate 4-semialdehyde + H+ + NADPH + Putrescine => Carboxyspermidine + H2O + NADP+  (cytosol)
   Genes: k141_1657_164
   Rhea 34111, 34112; KEGG R09079; MetaNetX MNXR96936

23. Carboxynorspermidine decarboxylase, EC 4.1.1.96
   Carboxyspermidine + H+ => CO2 + Spermidine  (cytosol)
   Genes: k141_1558_63
   Rhea 34095, 34096; KEGG R09081; MetaNetX MNXR96935

24. Carbamoyl-phosphate synthase (glutamine-hydrolysing)
   2 ATP + L-Glutamine + H2O + Bicarbonate => 2 ADP + Carbamoyl phosphate + L-Glutamate + 2 H+ + Phosphate  (cytosol)
   Genes: k141_1095_34 and k141_1095_35

25. Cystathionine gamma-lyase
   O-Acetyl-L-serine + L-Homocysteine => Acetate + L-Cystathionine + H+  (cytosol)
   Genes: k141_619_221

26. 3-dehydroquinate synthase
   2-Dehydro-3-deoxy-D-arabino-heptonate 7-phosphate => 3-Dehydroquinate + Phosphate  (cytosol)
   Genes: k141_619_94

27. Homocitrate synthase
   Acetyl-CoA + 2-Oxoglutarate + H2O + 2 H+ => CoA + 2 Hydroxybutane 1 2 4 tricarboxylate C7H7O7  (cytosol)
   Genes: k141_1657_35
   MetaNetX MNXR100572

28. 3-isopropylmalate dehydrogenase
   3-Carboxy-2-hydroxy-4-methylpentanoate + NAD+ => (2S)-2-isopropyl-3-oxosuccinate + H+ + NADH  (cytosol)
   Genes: k141_619_215

29. (2S)-2-isopropyl-3-oxosuccinate decarboxylation (spontaneous)
   (2S)-2-isopropyl-3-oxosuccinate + H+ => 4-Methyl-2-oxopentanoate + CO2  (cytosol)

30. LL-diaminopimelate aminotransferase, EC 2.6.1.83
   LL-2,6-Diaminoheptanedioate + 2-Oxoglutarate => L-Glutamate + H2O + H+ + 2,3,4,5-Tetrahydrodipicolinate  (cytosol)
   Genes: k141_381_45
   Rhea 23988, 23989; KEGG R07613; MetaNetX MNXR97144

31. L-Histidinol NAD oxidoreductase
   L-Histidinol + NAD+ => H+ + L-Histidinal + NADH  (cytosol)
   Genes: k141_1558_10

32. L-Histidinal NAD oxidoreductase
   H2O + L-Histidinal + NAD+ => 2 H+ + L-Histidine + NADH  (cytosol)
   Genes: k141_1558_10

33. 5-methyltetrahydropteroyltriglutamate methyltransferase
   S-Adenosyl-L-homocysteine + H+ + 5 Methyltetrahydropteroyltri L glutamate C25H36N8O12 <=> S-Adenosyl-L-methionine + Tetrahydropteroyltri L glutamate C24H34N8O12  (cytosol)
   Genes: k141_814_7

34. 3-phosphoshikimate 1-carboxyvinyltransferase
   Phosphoenolpyruvate + Shikimate 5-phosphate <=> 5-O-(1-Carboxyvinyl)-3-phosphoshikimate + Phosphate  (cytosol)
   Genes: k141_707_113

35. Chorismate synthase
   5-O-(1-Carboxyvinyl)-3-phosphoshikimate => Chorismate + Phosphate  (cytosol)
   Genes: k141_707_117

36. PUTA3, EC 1.2.1.88, 1.5.1.12
   L-Glutamate 5-semialdehyde + H2O + NAD+ => L-Glutamate + 2 H+ + NADH  (cytosol)
   Genes: k141_1780_83
   Rhea 30235, 30236; KEGG R00245; MetaNetX MNXR103352

37. Phosphoserine:homoserine phosphotransferase
   L-Homoserine + O-Phospho-L-serine => O-Phospho-L-homoserine + L-Serine  (cytosol)
   MetaNetX MNXR104599

Genes: k141_381_37, k141_1485_35, k141_707_224, k141_1004_3, k141_814_31, k141_1095_20, k141_1558_134, k141_1095_34, k141_1095_35, k141_707_117, k141_1558_63, k141_1657_164, k141_619_221, k141_619_94, k141_1657_35, k141_619_215, k141_1780_6, k141_381_45, k141_1558_10, k141_814_7, k141_985_26, k141_1558_275, k141_1780_83, k141_707_113

Subsystem: Amino Acid Metabolism